# Styrene degradation - Acinetobacter sp. Z1
KEGG pathway acik00643
Organism: Acinetobacter sp. Z1 (Prokaryotes > Bacteria > other Gammaproteobacteria > Acinetobacter)
Derived from the reference map by orthology, which does not show that the pathway is active here.
Only part of this genome's gene assignments is listed here.
Class: Metabolism > Xenobiotics biodegradation and metabolism

[Reactions]
- 4-Maleylacetoacetate <=> 4-Fumarylacetoacetate (R03181, EC 5.2.1.2). Catalysed by maleylacetoacetate isomerase: maiA (NGC85_07475).
- 4-Fumarylacetoacetate => Fumarate + Acetoacetate. Acetoacetate + Fumarate <=> 4-Fumarylacetoacetate + H2O (R01364, EC 3.7.1.2). Catalysed by fumarylacetoacetase: fahA (NGC85_07480).
